One subsystem of 1033740.3 (emmamglass/ProbioticsAndWomensHealth), a genome-scale metabolic model of Kurthia senegalensis: 3 reactions and 11 genes.
The model file names no subsystems; reactions are grouped by the subsystem or pathway that their identifiers have in BiGG, VMH, KEGG or MetaCyc, so a group may be only a fragment of its pathway.
Identifiers like fnu:FN1424 are KEGG genes, often of other species, which seem to stand in for this genome's matching genes.

1. Acyl-Coa Oxidase, EC 1.3.3.6
   Hexanoyl-CoA + O2 → (2E)-Hexenoyl-CoA + H2O2  (cytosol)
   Genes: fnu:FN1424 or rpt:Rpal_1908 or fre:Franean1_4497 or eat:EAT1b_0815 or ctc:CTC_01387 or kur:ASO14_2560 or rpa:RPA1710 or btk:BT9727_2327 or bcoh:BC6307_01840 or gct:GC56T3_2544 or oih:OB2667

2. Acyl-Coa Oxidase, EC 1.3.3.6
   Myristoyl-CoA + O2 → (2E)-Tetradecenoyl-CoA + H2O2  (cytosol)
   Genes: rpt:Rpal_1908 or fre:Franean1_4497 or rpa:RPA1710 or btk:BT9727_2327 or bcoh:BC6307_01840 or gct:GC56T3_2544 or oih:OB2667

3. Acyl-Coa Oxidase, EC 1.3.3.6
   O2 + Palmitoyl-CoA → (2E)-Hexadecenoyl-CoA + H2O2  (cytosol)
   Genes: rpt:Rpal_1908 or fre:Franean1_4497 or rpa:RPA1710 or btk:BT9727_2327 or bcoh:BC6307_01840 or gct:GC56T3_2544 or oih:OB2667

Subsystem: fatty acid beta-oxidation II (peroxisome)